iCN718 strain model 470.1765: Porphyrin and chlorophyll metabolism
Organism: Acinetobacter baumannii strain 470.1765
20 reactions and 13 genes.

1. Glutamyl-tRNA reductase, EC 1.2.1.70
   L-Glutamyl-tRNA(Glu) + H+ + NADPH => L-Glutamate 1-semialdehyde + NADP+ + TRNA (Glu)  (cytosol)
   Genes: ABAYE2976

2. Glutamate-1-semialdehyde aminotransferase, EC 5.4.3.8
   L-Glutamate 1-semialdehyde => 5-Amino-4-oxopentanoate  (cytosol)
   Genes: ABAYE1011

3. Porphobilinogen synthase, EC 4.2.1.24
   2 5-Amino-4-oxopentanoate => 2 H2O + H+ + Porphobilinogen  (cytosol)
   Genes: ABAYE2909

4. Hydroxymethylbilane synthase, EC 2.5.1.61, 4.3.1.8
   H2O + 4 Porphobilinogen => Hydroxymethylbilane + 4 Ammonium  (cytosol)
   Genes: ABAYE3508

5. Uroporphyrinogen-III synthase, EC 4.2.1.75
   Hydroxymethylbilane => H2O + Uroporphyrinogen III  (cytosol)
   Genes: ABAYE3507

6. Uroporphyrinogen methyltransferase, EC 2.1.1.107
   2 S-Adenosyl-L-methionine + Uroporphyrinogen III <=> 2 S-Adenosyl-L-homocysteine + Dihydrosirohydrochlorin + H+  (cytosol)
   Genes: ABAYE0758

7. PC2DHG
   Dihydrosirohydrochlorin + H+ + NADP+ => NADPH + Sirohydrochlorin  (cytosol)
   Genes: ABAYE0758

8. Sirohydrochlorin ferrochelatase, EC 4.99.1.4
   Fe2+ + Sirohydrochlorin => 3 H+ + Siroheme C42H36FeN4O16  (cytosol)
   Genes: ABAYE0758

9. Uroporphyrinogen decarboxylase (uroporphyrinogen III), EC 4.1.1.37
   4 H+ + Uroporphyrinogen III => 4 CO2 + Coproporphyrinogen III  (cytosol)
   Genes: ABAYE1106

10. Oxygen Independent coproporphyrinogen-III oxidase, EC 1.3.98.3, 1.3.99.22
   2 S-Adenosyl-L-methionine + Coproporphyrinogen III => 2 CO2 + 2 5'-Deoxyadenosine + 2 L-Methionine + Protoporphyrinogen IX  (cytosol)
   Genes: ABAYE3379

11. Ferrochelatase, EC 4.99.1.1
   Fe2+ + Protoporphyrin => 2 H+ + Protoheme C34H30FeN4O4  (cytosol)
   Genes: ABAYE3393

12. Heme O synthase, EC 2.5.1.-
   Farnesyl diphosphate + H2O + Protoheme C34H30FeN4O4 <=> Heme O C49H56FeN4O5 + Diphosphate  (cytosol)
   Genes: ABAYE1385

13. Cob(I)alamin adenosyltransferase, EC 2.5.1.17
   ATP C10H12N5O13P3 + Cob(I)alamin + H+ => Adenosylcobalamin + Inorganic triphosphate  (cytosol)
   Genes: ABAYE0605

14. Cobinamide adenyltransferase, EC 2.5.1.17
   ATP C10H12N5O13P3 + Cobinamide + H+ <=> Adenosyl cobinamide + Inorganic triphosphate  (cytosol)
   Genes: ABAYE0605

15. Adenosyl cobinamide kinase, EC 2.7.1.156
   Adenosyl cobinamide + ATP C10H12N5O13P3 => Adenosyl cobinamide phosphate + ADP C10H12N5O10P2 + H+  (cytosol)
   Genes: ABAYE1994

16. Adenosyl cobinamide phosphate guanyltransferase, EC 2.7.7.62
   Adenosyl cobinamide phosphate + GTP C10H12N5O14P3 + H+ => Adenosine-GDP-cobinamide + Diphosphate  (cytosol)
   Genes: ABAYE1994

17. Adenosylcobalamin 5'-phosphate synthase, EC 2.7.8.26
   Adenosine-GDP-cobinamide + N1-(alpha-D-ribosyl)-5,6-dimethylbenzimidazole => Adenosylcobalamin + GMP C10H12N5O8P + H+  (cytosol)
   Genes: ABAYE1990

18. GDOCBIK
   Adenosyl cobinamide + GTP C10H12N5O14P3 => Adenosyl cobinamide phosphate + GDP C10H12N5O11P2 + H+  (cytosol)
   Genes: ABAYE1994

19. Cob(I)yrinic acid a,c-diamide adenosyltransferase, EC 2.5.1.17
   ATP C10H12N5O13P3 + Cob(I)yrinate a,c diamide + H+ <=> Adenosyl cobyrinate diamide + Inorganic triphosphate  (cytosol)
   Genes: ABAYE0605

20. Uroporphyrinogen decarboxylase (uroporphyrinogen I), EC 4.1.1.37
   4 H+ + Uroporphyrinogen I <=> 4 CO2 + Coproporphyrinogen I  (cytosol)
   Genes: ABAYE1106